Glycine, serine and threonine metabolism in Homo sapiens
Subsystem of Generic genome-scale metabolic model of Homo sapiens (QuantitativeBiology/ai-hackathon-humangem), a genome-scale metabolic model of Homo sapiens. It holds 60 reactions and 57 genes.

reaction | equation | compartment | EC | gene rule | PMID
MAR00457: ATP:(R)-glycerate 3-phosphotransferase | ATP + glycerate -> 3-phospho-D-glycerate + ADP + H+ | cytosol | 2.7.1.31 | GLYCTK | 16753811, 216417, 2537226, 6252205
MAR03839: 3-Phospho-D-glycerate:NAD+ 2-oxidoreductase | 3-phospho-D-glycerate + NAD+ <-> 3-phosphonooxypyruvate + H+ + NADH | cytosol | 1.1.1.95 | PHGDH or UBAC2 | 14645240
MAR03841: 3-Phosphoserine:2-oxoglutarate aminotransferase | 3-phosphonooxypyruvate + glutamate <-> 3-phosphoserine + AKG | cytosol | 2.6.1.52 | PSAT1 | 12633500, 6089514
MAR03843: O-phospho-L-serine phosphohydrolase | 3-phosphoserine + H2O -> Pi + serine | cytosol | 3.1.3.3 | PSPH | 4307821
MAR03845: 5,10-Methylenetetrahydrofolate:glycine hydroxymethyltransferase | serine + THF <-> 5,10-methylene-THF + glycine + H2O | cytosol | 2.1.2.1 | SHMT1 | 10762066, 6821365, 8505317
MAR03901: S-Adenosyl-L-methionine:glycine N-methyltransferase | glycine + SAM -> H+ + SAH + sarcosine | cytosol | 2.1.1.20 | GNMT | 9597750
MAR04700: dimethylglycine dehydrogenase (formaldehyde) | formaldehyde + H+ + NADPH + sarcosine <-> dimethylglycine + H2O + NADP+ | cytosol | 1.5.8.4 | PDPR or DMGDH | -
MAR04582: L-Arginine:glycine amidinotransferase | arginine + glycine <-> guanidinoacetate + ornithine | cytosol | 2.1.4.1 | GATM | 15465786, 9148748
MAR11555: Formation of Hexanoyl-Glycine | glycine + hexanoyl-CoA -> CoA + H+ + Hexanoyl-Glycine | cytosol | 2.3.1.13 | GLYAT | 500826, 8283379, 22133302, 8725270
MAR11562: Formation of Suberyl-Glycine | glycine + suberyl-CoA -> CoA + H+ + Suberyl-Glycine | cytosol | 2.3.1.13 | GLYAT | 2775902, 947635
MAR03883: L-serine ammonia-lyase | serine -> H+ + NH3 + pyruvate | cytosol | 4.3.1.17, 4.3.1.19 | SDS or SDSL or SRR | 4433562
MAR04198: L-Serine:pyruvate aminotransferase | pyruvate + serine -> alanine + hydroxypyruvate | cytosol | 2.6.1.51 | AGXT | 10347152, 6469715
MAR04199: aminoacylase (N-acetyl-L-alanine) | H2O + N-acetyl-L-alanine <-> acetate + alanine | cytosol | 3.5.1.14 | ACY1 | 9518469
MAR04937: gamma-glutamyltransferase (alanine) | alanine + GSH <-> cys-gly + gamma-L-glutamyl-L-alanine | cytosol | 2.3.2.2 | GGT5 or GGT1 or GGTLC2 or GGT7 or GGT6 or GGTLC3 | 7892271, 7892271, 7892271, 7892271, 7892271, 7892271, 7892271, 7892271, 7892271, 7892271
MAR04466: hydroxypyruvate aldose-ketose-isomerase | hydroxypyruvate -> 2-hydroxy-3-oxopropanoate | cytosol | 5.3.1.22 | HYI | -
MAR04200: L-serine hydro-lyase | serine -> dehydroalanine + H2O | cytosol | 4.3.1.17, 4.3.1.19 | SDS or SDSL or SRR | 4433562
MAR03974: 2-aminoacrylate aminohydrolase | dehydroalanine + H2O -> H+ + NH3 + pyruvate | cytosol | 4.3.1.17, 4.3.1.19 | SDS or SDSL or SRR | 15618015, 4156834
MAR00460: ATP:(R)-glycerate 3-phosphotransferase | ATP + glycerate -> 3-phospho-D-glycerate + ADP + H+ | mitochondria | 2.7.1.31 | GLYCTK | 16753811, 216417, 2537226, 6252205
MAR03750: glycine N-acyltransferase (isobutyrylglycine) | CoA + H+ + isobutyrylglycine <-> glycine + isobutyryl-CoA | mitochondria | 2.3.1.13 | GLYAT or GLYATL2 | 3707752
MAR03771: glycine N-acyltransferase (isovalerylglycine) | CoA + H+ + isovalerylglycine <-> glycine + isovaleryl-CoA | mitochondria | 2.3.1.13 | GLYAT or GLYATL2 or GLYATL1 | 3707752
MAR03772: glycine-N-acyltransferase (3-methylcrotonoylglycine) | 3-methylcrotonoylglycine + CoA + H+ <-> 3-methylcrotonyl-CoA + glycine | mitochondria | 2.3.1.13 | GLYAT | 657530, 11406611
MAR03770: 3-methylbutanoyl-CoA:electron-transfer flavoprotein 2,3-oxidoreductase | 3-methylcrotonyl-CoA + FADH2 <-> FAD + isovaleryl-CoA | mitochondria | 1.3.8.4, 1.3.8.5 | IVD or ACADSB | 3597357, 9214289
MAR03782: glycine N-acyltransferase (2-methylbutyryl-CoA) | 2-methylbutyryl-CoA + glycine <-> 2-methylbutyrylglycine + CoA + H+ | mitochondria | 2.3.1.13 | GLYAT or GLYATL2 or GLYATL1 | 3707752
MAR03847: Acetyl-CoA:glycine C-acetyltransferase | CoA + L-2-amino-3-oxobutanoic acid <-> acetyl-CoA + glycine | mitochondria | 2.3.1.29 | GCAT | -
MAR03794: amino-acid N-acetyltransferase (N-acetyl-L-alanine) | CoA + H+ + N-acetyl-L-alanine <-> acetyl-CoA + alanine | mitochondria | 2.3.1.1 | - | 12594532, 12459178
MAR10357: Acetylation of Glycine | acetyl-CoA + glycine -> CoA + H+ + Acetyl-Glycine | mitochondria | - | - | 24816252
MAR10403: Acetylation of Threonine | acetyl-CoA + threonine -> CoA + H+ + Acetyl-Threonine | mitochondria | - | - | 24816252
MAR10444: Acetylation of Homoserine | acetyl-CoA + homoserine -> CoA + H+ + Acetylhomoserine | mitochondria | - | - | 24816252
MAR04788: L-Alanine:glyoxylate aminotransferase | alanine + glyoxalate -> glycine + pyruvate | mitochondria | 2.6.1.44 | AGXT2 or AGXT | -
MAR03939: 5-aminolevulinate synthase (2-amino-3-oxoadipate) | 2-amino-3-oxoadipate + CoA <-> glycine + succinyl-CoA | mitochondria | 2.3.1.37 | ALAS1 or CPNE7 | 7592562
MAR04742: succinyl-CoA:glycine C-succinyltransferase (decarboxylating) | glycine + H+ + succinyl-CoA -> 5-aminolevulinate + CO2 + CoA | mitochondria | 2.3.1.37 | ALAS1 or ALAS2 or CPNE7 | 7592562
MAR04792: 5,10-Methylenetetrahydrofolate:glycine hydroxymethyltransferase | 5,10-methylene-THF + glycine + H2O <-> serine + THF | mitochondria | 2.1.2.1 | SHMT2 | 10762066, 6821365, 8505317
MAR08434: dihydrolipoyl dehydrogenase (S-aminomethyldihydrolipoamide) | THF + [protein]-N6-(S-aminomethyldihydrolipoyl)lysine -> [protein]-N6-(dihydrolipoyl)lysine + 5,10-methylene-THF + H+ + NH3 | mitochondria | 1.8.1.4, 2.1.2.10 | GCSH and AMT | 24798336
MAR08433: dihydrolipoyl dehydrogenase ([protein]-N6-(lipoyl)lysine) | [protein]-N6-(lipoyl)lysine + glycine + H+ -> CO2 + [protein]-N6-(S-aminomethyldihydrolipoyl)lysine | mitochondria | 1.8.1.4, 2.1.2.10 | GCSH and GLDC | 24798336
MAR11502: Formation of Propionyl-Glycine | glycine + propanoyl-CoA <-> CoA + H+ + Propionyl-Glycine | mitochondria | 2.3.1.13 | GLYAT | -
MAR11509: Formation of Tiglylglycine | glycine + tiglyl-CoA <-> CoA + H+ + Tiglyl Glycine | mitochondria | 2.3.1.13 | GLYAT | -
MAR03752: short-chain 2-methylacyl-CoA dehydrogenase (methacrylyl-CoA) | FADH2 + methacrylyl-CoA <-> FAD + isobutyryl-CoA | mitochondria | 1.3.8.5, 1.3.8.1 | ACAD8 or ACADS or ACADSB | 12855692, 6401712, 6874697, 3597357
MAR03784: (S)-2-methylbutanoyl-CoA:acceptor 2,3-oxidoreductase | 2-methylbutyryl-CoA + FAD <-> FADH2 + tiglyl-CoA | mitochondria | 1.3.8.5, 1.3.8.1 | ACAD8 or ACADS or ACADSB | 6401712
MAR03849: sarcosine:oxygen oxidoreductase (demethylating) | FAD + H2O + sarcosine -> FADH2 + formaldehyde + glycine | peroxisome | 1.5.3.1, 1.5.8.3 | SARDH or PIPOX | -
MAR04789: glycine:oxygen oxidoreductase (deaminating) | FAD + glycine + H2O -> FADH2 + glyoxalate + H+ + NH3 | peroxisome | 1.4.3.3 | DAO | -
MAR04791: L-Alanine:glyoxylate aminotransferase | alanine + glyoxalate -> glycine + pyruvate | peroxisome | 2.6.1.44 | AGXT | -
MAR04467: L-Serine:pyruvate aminotransferase | pyruvate + serine -> alanine + hydroxypyruvate | peroxisome | 2.6.1.51 | AGXT | -
MAR03852: aminoacetone:oxygen oxidoreductase(deaminating) | aminoacetone + H2O + O2 -> H+ + H2O2 + methylglyoxal + NH3 | cytosol | 1.4.3.21 | AOC3 | -
MAR03856: (R)-Lactaldehyde:NAD+ oxidoreductase | H+ + methylglyoxal + NADH -> D-lactaldehyde + NAD+ | cytosol | 1.1.1.79, 1.1.1.81 | - | -
MAR03860: L-2-amino-3-oxobutanoic acid decarboxylation | H+ + L-2-amino-3-oxobutanoic acid -> aminoacetone + CO2 | mitochondria | - | - | -
MAR04584: creatine kinase (creatine) | ATP + creatine <-> ADP + creatine-phosphate + H+ | cytosol | 2.7.3.2 | CKM or CKMT2 or CKB or CKMT1A or CKMT1B | -
MAR04699: Trimethylaminoacetate:L-homosysteine S-methyltransferase | betaine + homocysteine -> dimethylglycine + methionine | cytosol | 2.1.1.5 | BHMT2 or BHMT | -
MAR06409: Dihydrolipoamide:NAD+ oxidoreductase | H+ + lipoamide + NADH <-> dihydrolipoamide + NAD+ | mitochondria | 1.8.1.4, 2.1.2.10 | DLD | 2643922
MAR08439: dimethylglycine dehydrogenase (dimethylglycine) | dimethylglycine + FAD + H2O -> FADH2 + formaldehyde + sarcosine | mitochondria | 1.5.8.4 | DMGDH | -
MAR08441: choline dehydrogenase (choline) | choline + ubiquinone -> betaine aldehyde + ubiquinol | mitochondria | 1.1.99.1 | CHDH | 1218095, 9630673, 34428349
MAR08440: p-cumic alcohol:NAD+ oxidoreductase | betaine aldehyde + H2O + NAD+ -> betaine + 2 H+ + NADH | mitochondria | 1.2.1.8 | ALDH7A1 | -
MAR09718: ATP:L-homoserine O-phosphotransferase | ATP + homoserine -> ADP + H+ + O-phospho-L-homoserine | cytosol | 2.7.1.39 | - | -
MAR09486: O-phospho-L-homoserine phosphate-lyase (adding water | H2O + O-phospho-L-homoserine -> Pi + threonine | cytosol | 4.2.3.1 | THNSL1 | -
MAR04284: L-threonine acetaldehyde-lyase (glycine-forming) | threonine -> acetaldehyde + glycine | cytosol | - | - | -
MAR04348: L-threonine ammonia-lyase (2-oxobutanoate-forming) | threonine -> 2-oxobutyrate + H+ + NH3 | cytosol | 4.3.1.19 | SDS or SDSL | -
MAR08442: 2-oxobutyrate oxidation | 2-oxobutyrate + CoA + NAD+ -> CO2 + NADH + propanoyl-CoA | cytosol | - | - | -
MAR05392: Tetrahydrofolate:L-glutamate gamma-ligase (ADP-forming) | 6 ATP + 6 glutamate + THF -> 6 ADP + 6 H+ + 6 Pi + THF-hexaglutamate | cytosol | 6.3.2.17 | FPGS | 16859665, 2645826, 2695555, 7027025, 7142207
MAR05393: tetrahydropteroyl-poly-gamma-glutamate gamma-glutamylhydrolase | 6 H2O + THF-hexaglutamate -> 6 glutamate + THF | cytosol | 3.4.19.9 | GGH | 12909365, 16859665, 17171578
MAR07702: glycolate:NADP+ oxidoreductase | glyoxalate + H+ + NADPH <-> glycolate + NADP+ | cytosol | 1.1.1.79, 1.1.1.81 | GRHPR | -
MAR07703: glycolate:oxygen 2-oxidoreductase | glycolate + O2 -> glyoxalate + H2O2 | cytosol | 1.1.3.15 | HAO1 | -

Genes: GLYCTK, GLYAT, GLYATL2, ACAD8, ACADS, ACADSB, IVD, GLYATL1, PHGDH, UBAC2, PSAT1, PSPH, SHMT1, GCAT, SARDH, PIPOX, AOC3, SDS, SDSL, SRR, GNMT, ALAS1, CPNE7, AGXT, ACY1, HYI, GATM, CKM, CKMT2, CKB, CKMT1A, CKMT1B, BHMT2, BHMT, PDPR, DMGDH, ALAS2, AGXT2, DAO, SHMT2, GGT5, GGT1, GGTLC2, GGT7, GGT6, GGTLC3, FPGS, GGH, DLD, GRHPR, HAO1, GCSH, GLDC, AMT, ALDH7A1, CHDH, THNSL1